A KEGG organism pathway
Organism: Burkholderia mallei ATCC 23344 (Prokaryotes > Bacteria > Betaproteobacteria > Burkholderia)
Projected from a reference pathway through KEGG orthologs, so not all of it need apply to this organism.

Reaction sequence 1
1. 3-Phospho-D-glycerate => 3-Phosphonooxypyruvate. 3-Phospho-D-glycerate + NAD+ <=> 3-Phosphonooxypyruvate + NADH + H+ (R01513, EC 1.1.1.95). Catalysed by D-3-phosphoglycerate dehydrogenase / 2-oxoglutarate reductase: BMA0137.
2. 3-Phosphonooxypyruvate => O-Phospho-L-serine. O-Phospho-L-serine + 2-Oxoglutarate <=> 3-Phosphonooxypyruvate + L-Glutamate (R04173, EC 2.6.1.52). Catalysed by phosphoserine aminotransferase: serC-1 (BMA0433), serC-2 (BMA1625).
3. O-Phospho-L-serine => L-Serine. O-Phospho-L-serine + H2O <=> L-Serine + Orthophosphate (R00582, EC 3.1.3.3). Catalysed by phosphoserine phosphatase: serB (BMA1313).

Reaction sequence 2 (genes listed for only part of it)
1. Formaldehyde => Glycerone. Reaction R01440. No gene is listed for this step.
2. Glycerone => Glycerone phosphate. ATP + Glycerone <=> ADP + Glycerone phosphate (R01011, EC 2.7.1.29). Catalysed by triose/dihydroxyacetone kinase / FAD-AMP lyase (cyclizing): dak (BMA1001).
3. Glycerone phosphate <=> D-Fructose 1,6-bisphosphate. D-Fructose 1,6-bisphosphate <=> Glycerone phosphate + D-Glyceraldehyde 3-phosphate (R01068, EC 4.1.2.13). Catalysed by fructose-bisphosphate aldolase, class II: cbbA (BMA0299).
4. D-Fructose 1,6-bisphosphate => D-Fructose 6-phosphate. D-Fructose 1,6-bisphosphate + H2O <=> D-Fructose 6-phosphate + Orthophosphate (R00762, EC 3.1.3.11). Catalysed by fructose-1,6-bisphosphatase I: fbp (BMA0469).

Further reactions
* Glycine => L-Serine. 5,10-Methylenetetrahydrofolate + Glycine + H2O <=> Tetrahydrofolate + L-Serine (R00945, EC 2.1.2.1). Catalysed by glycine hydroxymethyltransferase: glyA-1 (BMA2075), glyA-2 (BMAA0471).
* 2-Phospho-D-glycerate <=> Phosphoenolpyruvate. 2-Phospho-D-glycerate <=> Phosphoenolpyruvate + H2O (R00658, EC 4.2.1.11). Catalysed by enolase 1/2/3: BMA1689.
* Phosphoenolpyruvate => Oxaloacetate. Orthophosphate + Oxaloacetate <=> H2O + Phosphoenolpyruvate + CO2 (R00345, EC 4.1.1.31). Catalysed by phosphoenolpyruvate carboxylase: ppc (BMA0729).
* Oxaloacetate => (S)-Malate. (S)-Malate + NAD+ <=> Oxaloacetate + NADH + H+ (R00342, EC 1.1.1.37). Catalysed by malate dehydrogenase: mdh (BMAA1751).
* Acetate <=> Acetyl phosphate. ATP + Acetate <=> ADP + Acetyl phosphate (R00315, EC 2.7.2.1). Catalysed by acetate kinase: ackA (BMAA0120).
* Acetyl phosphate <=> Acetyl-CoA. Acetyl-CoA + Orthophosphate <=> CoA + Acetyl phosphate (R00230, EC 2.3.1.8). Catalysed by phosphate acetyltransferase: BMAA0121.
* Acetate <=> Acetyl-CoA. ATP + Acetate + CoA <=> AMP + Diphosphate + Acetyl-CoA (R00235, EC 6.2.1.1). Catalysed by acetyl-CoA synthetase: acsA (BMA0802), acs (BMAA1794).
* (2R)-3-Sulfolactate => 3-Sulfopyruvate. (2R)-3-Sulfolactate + NAD+ <=> 3-Sulfopyruvate + NADH + H+ (R07136, EC 1.1.1.37). Catalysed by malate dehydrogenase: mdh.
* D-Fructose 6-phosphate => D-Fructose 1,6-bisphosphate. ATP + D-Fructose 6-phosphate <=> ADP + D-Fructose 1,6-bisphosphate (R00756, EC 2.7.1.11). Catalysed by 6-phosphofructokinase 2: pfk (BMAA0117).
* L-Serine => 5,10-Methylenetetrahydromethanopterin. L-Serine + 5,6,7,8-Tetrahydromethanopterin <=> 5,10-Methylenetetrahydromethanopterin + Glycine + H2O (R09099, EC 2.1.2.1). Catalysed by glycine hydroxymethyltransferase: glyA-1, glyA-2.
* 2-Phospho-D-glycerate <=> 3-Phospho-D-glycerate (R01518, EC 5.4.2.11). Catalysed by 2,3-bisphosphoglycerate-dependent phosphoglycerate mutase: gpmA (BMA3208); 2,3-bisphosphoglycerate-dependent phosphoglycerate mutase: BMA2350.
* Formate => CO2. Formate + NAD+ <=> H+ + CO2 + NADH (R00519, EC 1.17.1.9). Catalysed by formate dehydrogenase major subunit: fdhF (BMA0450); formate dehydrogenase iron-sulfur subunit: BMA0449, fdoH (BMAA1682); formate dehydrogenase subunit delta: BMA0451; formate dehydrogenase subunit gamma: BMA0448, fdoI (BMAA1681).
* Pyruvate => Phosphoenolpyruvate. ATP + Pyruvate + H2O <=> AMP + Phosphoenolpyruvate + Orthophosphate (R00199, EC 2.7.9.2). Catalysed by pyruvate, water dikinase: ppsA (BMA1535).
* Formaldehyde => Formate. Formaldehyde + NAD+ + H2O <=> Formate + NADH + H+ (R00604, EC 1.2.1.46). Catalysed by glutathione-independent formaldehyde dehydrogenase: fdhA (BMAA0468).
* S-(Hydroxymethyl)glutathione => S-Formylglutathione. S-(Hydroxymethyl)glutathione + NAD+ <=> S-Formylglutathione + NADH + H+ (R06983, EC 1.1.1.284). Catalysed by S-(hydroxymethyl)glutathione dehydrogenase / alcohol dehydrogenase: BMA0324.
* S-Formylglutathione => Formate. S-Formylglutathione + H2O <=> Formate + Glutathione (R00527, EC 3.1.2.12). Catalysed by S-formylglutathione hydrolase: BMA0325.

The pathway described above: Methane metabolism - Burkholderia mallei ATCC 23344
KEGG pathway bma00680
Class: Metabolism > Energy metabolism

Modules complete in this genome
* Serine biosynthesis, glycerate-3P => serine (M00020)
